# Phosphatidylcholine Biosynthesis PC(20:2(11Z,14Z)/15:0) (SMP0014623, PW015494)

Organism: Homo sapiens
Category: Metabolite Pathway / Metabolic

## Description
Phosphatidylcholines (PC) are a class of phospholipids that incorporate a phosphocholine headgroup into a diacylglycerol backbone. They are the most abundant phospholipid in eukaryotic cell membranes and has both structural and signalling roles. In eukaryotes, there exist two phosphatidylcholine biosynthesis pathways: the Kennedy pathway and the methylation pathway. The Kennedy pathway begins with the direct phosphorylation of free choline into phosphocholine followed by conversion into CDP-choline and subsequently phosphatidylcholine. It is the major synthesis route in animals. The methylation pathway involves the 3 successive methylations of phosphatidylethanolamine to form phosphatidylcholine. The first reaction of the Kennedy pathway involves the cytosol-localized enzyme choline/ethanolamine kinase catalyzing the conversion of choline into phosphocholine. Second, choline-phosphate cytidylyltransferase, localized to the endoplasmic reticulum membrane, catalyzes the conversion of phosphocholine to CDP-choline. Last, choline/ethanolaminephosphotransferase catalyzes phosphatidylcholine biosynthesis from CDP-choline. It requires either magnesium or manganese ions as cofactors. A parallel Kennedy pathway forms phosphatidylethanolamine from ethanolamine - the only difference being a different enzyme, ethanolamine-phosphate cytidylyltransferase, catalyzing the second step. Phosphatidylethanolamine is also synthesized from phosphatidylserine in the mitochondrial membrane by phosphatidylserine decarboxylase. Phosphatidylethanolamine funnels into the methylation pathway in which phosphatidylethanolamine N-methyltransferase (PEMT) then catalyzes three sequential N-methylation steps to convert phosphatidylethanolamine to phosphatidylcholine. PEMT uses S-adenosyl-L-methionine as a methyl donor.

## Proteins
Phosphatidylethanolamine N-methyltransferase (PEMT, Q9UBM1); Phosphatidylserine decarboxylase proenzyme (PISD, Q9UG56); Ethanolamine-phosphate cytidylyltransferase (PCYT2, Q99447); Choline/ethanolaminephosphotransferase 1 (CEPT1, Q9Y6K0); Choline kinase alpha (CHKA, P35790); Choline-phosphate cytidylyltransferase A (PCYT1A, P49585)

## Metabolites
Adenosine diphosphate; Adenosine triphosphate; CDP-Choline; CDP-Ethanolamine; Carbon dioxide; Choline; Cytidine monophosphate; Cytidine triphosphate; DG(20:2(11Z,14Z)/15:0/0:0); Ethanolamine; Hydrogen Ion; O-Phosphoethanolamine; PC(20:2(11Z,14Z)/15:0); PE(20:2(11Z,14Z)/15:0); PE-NMe(20:2(11Z,14Z)/15:0); PE-NMe2(20:2(11Z,14Z)/15:0); PS(20:2(11Z,14Z)/15:0); Phosphorylcholine; Pyrophosphate; S-Adenosylhomocysteine; S-Adenosylmethionine

## Reactions and transport
1. Ethanolamine + Adenosine triphosphate => Adenosine diphosphate + Hydrogen Ion + O-Phosphoethanolamine; catalyst: Choline kinase alpha (CHKA); EC 2.7.1.82
2. Cytidine triphosphate + O-Phosphoethanolamine => CDP-Ethanolamine + Pyrophosphate; catalyst: Ethanolamine-phosphate cytidylyltransferase (PCYT2); EC 2.7.7.14
3. DG(20:2(11Z,14Z)/15:0/0:0) + CDP-Ethanolamine => Cytidine monophosphate + PE(20:2(11Z,14Z)/15:0); catalyst: Choline/ethanolaminephosphotransferase 1 (CEPT1)
4. PE(20:2(11Z,14Z)/15:0) + S-Adenosylmethionine => S-Adenosylhomocysteine + PE-NMe(20:2(11Z,14Z)/15:0); catalyst: Phosphatidylethanolamine N-methyltransferase (PEMT)
5. PE-NMe(20:2(11Z,14Z)/15:0) + S-Adenosylmethionine => S-Adenosylhomocysteine + PE-NMe2(20:2(11Z,14Z)/15:0); catalyst: Phosphatidylethanolamine N-methyltransferase (PEMT); EC 2.1.1.71
6. PE-NMe2(20:2(11Z,14Z)/15:0) + S-Adenosylmethionine => PC(20:2(11Z,14Z)/15:0) + S-Adenosylhomocysteine; catalyst: Phosphatidylethanolamine N-methyltransferase (PEMT); EC 2.1.1.71
7. Choline + Adenosine triphosphate => Adenosine diphosphate + Phosphorylcholine; catalyst: Choline kinase alpha (CHKA)
8. Cytidine triphosphate + Phosphorylcholine => CDP-Choline + Pyrophosphate; catalyst: Choline-phosphate cytidylyltransferase A (PCYT1A); EC 2.7.7.15
9. DG(20:2(11Z,14Z)/15:0/0:0) + CDP-Choline => Cytidine monophosphate + PC(20:2(11Z,14Z)/15:0) + Hydrogen Ion; catalyst: Choline/ethanolaminephosphotransferase 1 (CEPT1)
10. PS(20:2(11Z,14Z)/15:0) => PE(20:2(11Z,14Z)/15:0) + Carbon dioxide; catalyst: Phosphatidylserine decarboxylase proenzyme (PISD)

## References
PMID 19915674, PMID 22791820, PMID 10893425, PMID 24387990, PMID 24387991, PMID 7918629, PMID 9083101, PMID 14702039